SRR9275420.asm1 (Gibbons-Lab/2021_microbiome_course_data): Redox Metabolism
Organism: an organism or community that the file does not name
5 reactions and 3 genes.
The model file names no subsystems; reactions are grouped by the subsystem or pathway that their identifiers have in BiGG, VMH, KEGG or MetaCyc, so a group may be only a fragment of its pathway.

reaction | equation | compartment | EC | gene rule | PMID
Aldehyde dehydrogenase  formaldehyde  NAD | Formaldehyde + H2O + NAD+ -> Formate + 2 H+ + NADH | cytosol | 1.2.1.46 | k141_16_378 | -
FORMCOAL | ATP + CoA + Formate <-> AMP + Formyl-CoA(4-) + Diphosphate | cytosol | - | - | -
Formyl coa hydrolase | Formyl-CoA(4-) + H2O -> CoA + Formate + H+ | cytosol | 3.1.2.10 | k141_16_281 | -
CMCBTFL | Carboxymycobactin T (R=8 carbon, final carbon is carboxyl group) [cytosol] + Iron (Fe3+) [extracellular space] -> Iron(III) chelated carboxymycobactin T (R=8 carbon, final carbon is carboxyl group) [cytosol] | several | - | k141_8_112 | -
CMCBTFU | Iron(III) chelated carboxymycobactin T (R=8 carbon, final carbon is carboxyl group) -> Carboxymycobactin T (R=8 carbon, final carbon is carboxyl group) + Iron (Fe3+) + H+ | cytosol | - | k141_8_112 | -